One subsystem of AGORA2 Escherichia coli KTE140, a genome-scale metabolic model of Escherichia coli KTE140, version 2.01: 86 reactions and 70 genes.

- 2,3-cyclic UMP(1-) + H2O -> 3-UMP(2-) + H+ in the cytosol. 2,3-Cyclic UMP 3-nucleotidohydrolase (EC 3.1.4.16), encoded by A1YQ_RS22175.
- 2,3-Cyclic CMP + H2O -> 3-cmp + H+ in the cytosol. 2,3-Cyclic CMP 3-nucleotidohydrolase (EC 3.1.4.16), encoded by A1YQ_RS22175.
- 2,3-Cyclic AMP + H2O -> 3-AMP(2-) + H+ in the cytosol. 2,3-Cyclic AMP 3-nucleotidohydrolase (EC 3.1.4.16), encoded by A1YQ_RS22175.
- 2,3-Cyclic GMP + H2O -> 3-GMP + H+ in the cytosol. 2,3-Cyclic GMP 3-nucleotidohydrolase (EC 3.1.4.16), encoded by A1YQ_RS22175.
- AMP + ATP <-> 2 ADP in the cytosol. Adenylate Kinase (EC 2.7.4.3), encoded by 1182720.3.1010_17.peg.
- AMP + GTP <-> ADP + GDP in the cytosol. Adentylate Kinase (GTP) (EC 2.7.4.10, 2.7.4.4), encoded by 1182720.3.1010_17.peg.
- ATP -> 3,5-cyclic AMP(1-) + Diphosphate in the cytosol. Adenylate Cyclase (EC 4.6.1.1), encoded by (A1YQ_RS04825 or A1YQ_RS00905 or WP_000281696.1) or (A1YQ_RS04825 or WP_000281696.1 or A1YQ_RS00905).
- 3,5-cyclic AMP(1-) + H2O -> AMP + H+ in the cytosol. 3, 5-Cyclic-Nucleotide Phosphodiesterase (EC 3.1.4.17, 3.1.4.53), encoded by A1YQ_RS04920.
- ADPribose + H2O -> AMP + 2 H+ + alpha-D-Ribose 5-phosphate in the cytosol. ADPribose Diphosphatase (EC 3.6.1.13), encoded by A1YQ_RS04910 or WP_000917117.1.
- AMP + H2O -> Adenine + alpha-D-Ribose 5-phosphate in the cytosol. AMP nucleosidase (EC 3.2.2.4), encoded by WP_001544677.1 or A1YQ_RS10765.
- Adenine + H2O + H+ -> Hypoxanthine + Ammonium in the cytosol. adenine deaminase (EC 3.5.4.2), encoded by WP_001065708.1 or A1YQ_RS01580.
- H2O + Hypoxanthine + NAD+ -> H+ + NADH + Xanthine in the cytosol. hypoxanthine dehydrogenase (EC 1.17.1.4), encoded by A1YQ_RS19615.
- phosphate + xanthosine <-> alpha-D-Ribose 1-phosphate + Xanthine in the cytosol. Purine-Nucleoside Phosphorylase (Xanthosine) (EC 2.4.2.-, 2.4.2.1), encoded by A1YQ_RS21080 or WP_000224879.1.
- Adenosine + phosphate <-> Adenine + alpha-D-Ribose 1-phosphate in the cytosol. Purine-Nucleoside Phosphorylase (Adenosine) (EC 2.4.2.1), encoded by A1YQ_RS21080 or WP_000224879.1.
- P(1),P(4)-bis(5-adenosyl) tetraphosphate(4-) + H2O -> 2 ADP + 2 H+ in the cytosol. Ap4A hydrolase (EC 3.6.1.41), encoded by A1YQ_RS20735.
- H2O + adenosine 3,5-bismonophosphate(4-) -> AMP + phosphate in the cytosol. 3, 5-Bisphosphate Nucleotidase (EC 3.1.3.7, 3.1.3.97), encoded by A1YQ_RS22170.
- 3,5-Cyclic nucleotide + H2O <-> Nucleoside 5-phosphate in the cytosol. 3,5-Cyclic-nucleotide 5-nucleotidohydrolase, encoded by A1YQ_RS04920.
- ATP + Cytidine -> ADP + CMP + H+ in the cytosol. ATPcytidine 5-Phosphotransferase (EC 2.7.1.213, 2.7.1.48), encoded by A1YQ_RS10440 or WP_001295424.1 or (A1YQ_RS06015 or WP_000808352.1).
- Cytidine + GTP -> CMP + GDP + H+ in the cytosol. cytidine kinase (GTP) (EC 2.7.1.213, 2.7.1.48), encoded by A1YQ_RS10440 or WP_001295424.1 or (WP_000808352.1 or A1YQ_RS06015).
- ATP + CMP <-> ADP + CDP in the cytosol. Cytidylate Kinase (CMP) (EC 2.7.4.14, 2.7.4.25), encoded by A1YQ_RS16000 or WP_000125016.1.
- AMP + CTP <-> ADP + CDP in the cytosol. adenylate kinase (CTP), encoded by 1182720.3.1010_17.peg.
- ATP + CDP <-> ADP + CTP in the cytosol. Nucleoside-Diphosphate Kinase (ATP:CDP) (EC 2.7.4.6), encoded by A1YQ_RS07580 or WP_000963837.1.
- CTP + H2O + H+ -> Ammonium + UTP in the cytosol. dCTP deaminase (EC 3.5.4.13), encoded by A1YQ_RS10445 or WP_001234777.1.
- ATP + Ammonium + UTP -> ADP + CTP + 2 H+ + phosphate in the cytosol. CTP Synthase (NH3) (EC 6.3.4.2), encoded by A1YQ_RS06120 or (WP_000207680.1 or A1YQ_RS04260).
- CTP + Reduced thioredoxin -> dCTP + H2O + Oxidized thioredoxin in the cytosol. ribonucleoside-triphosphate reductase (CTP) (EC 1.17.4.2), encoded by A1YQ_RS22055.
- AMP + dCTP <-> ADP + dCDP in the cytosol. adenylate kinase (dCTP), encoded by 1182720.3.1010_17.peg.
- ATP + dCMP <-> ADP + dCDP in the cytosol. Cytidylate Kinase (dCMP) (EC 2.7.4.13, 2.7.4.14, 2.7.4.25), encoded by WP_000125016.1 or A1YQ_RS16000.
- ATP + dCDP <-> ADP + dCTP in the cytosol. Nucleoside-Diphosphate Kinase (ATP:dCDP) (EC 2.7.4.6), encoded by A1YQ_RS07580 or WP_000963837.1.
- dCTP + H2O + H+ -> dUTP + Ammonium in the cytosol. dCTP deaminase (EC 3.5.4.13), encoded by WP_001234777.1 or A1YQ_RS10445.
- AMP + dUTP <-> ADP + dUDP in the cytosol. adenylate kinase (dUTP), encoded by 1182720.3.1010_17.peg.
- ATP + dUDP <-> ADP + dUTP in the cytosol. Nucleoside-Diphosphate Kinase (ATP:dUDP) (EC 2.7.4.6), encoded by A1YQ_RS07580 or WP_000963837.1.
- ATP + dUMP <-> ADP + dUDP in the cytosol. ATP:dUMP Phosphotransferase (EC 3.2.1.18), encoded by A1YQ_RS22775 or A1YQ_RS01915 or WP_001295237.1.
- Cytidine + UTP -> CMP + H+ + UDP in the cytosol. UTPcytidine 5-phosphotransferase (EC 2.7.1.48), encoded by A1YQ_RS10440 or WP_001295424.1 or (WP_000808352.1 or A1YQ_RS06015).
- ATP + UDP <-> ADP + UTP in the cytosol. Nucleoside-Diphosphate Kinase (ATP:UDP) (EC 2.7.4.6), encoded by 1182720.3.3355_16.peg.
- Reduced thioredoxin + UTP -> dUTP + H2O + Oxidized thioredoxin in the cytosol. ribonucleoside-triphosphate reductase (UTP) (EC 1.17.4.2), encoded by A1YQ_RS22055.
- AMP + UTP <-> ADP + UDP in the cytosol. Uridine triphosphate:AMP phosphotransferase (EC 2.7.4.10), encoded by 1182720.3.1010_17.peg.
- CDP + Reduced thioredoxin -> dCDP + H2O + Oxidized thioredoxin in the cytosol. Ribonucleoside-Diphosphate Reductase (CDP) (EC 1.17.4.1), encoded by A1YQ_RS09425 or (A1YQ_RS06645 and A1YQ_RS06635 and A1YQ_RS06640) or A1YQ_RS09430.
- ATP + dGMP <-> ADP + dGDP in the cytosol. Deoxyguanylate Kinase (dGMP:ATP) (EC 2.7.4.12, 2.7.4.13, 2.7.4.8), encoded by (WP_001295237.1 or A1YQ_RS22775 or A1YQ_RS01915) or (WP_001295237.1 or A1YQ_RS22775 or A1YQ_RS01915).
- AMP + dGTP <-> ADP + dGDP in the cytosol. adenylate kinase (dGTP), encoded by 1182720.3.1010_17.peg.
- ATP + dGDP <-> ADP + dGTP in the cytosol. Nucleoside-Diphosphate Kinase (ATP:dGDP) (EC 2.7.4.6), encoded by A1YQ_RS07580 or WP_000963837.1.
- dGTP + H2O -> Deoxyguanosine + triphosphate(5-) in the cytosol. Nucleoside triphosphate tripolyhydrolase (EC 3.1.5.1), encoded by WP_000057068.1.
- AMP + triphosphate(5-) <-> ADP + Diphosphate in the cytosol. adenylate kinase (Inorganic triphosphate) (EC 2.7.4.3), encoded by A1YQ_RS18695 or WP_001220233.1.
- ATP + Deoxyuridine -> ADP + dUMP + H+ in the cytosol. Deoxyuridine Kinase (ATP:Deoxyuridine) (EC 2.7.1.145, 2.7.1.21), encoded by (A1YQ_RS14275 or WP_000068076.1) or WP_001173673.1.
- dUMP + 5,10-Methylenetetrahydrofolate -> 7,8-Dihydrofolate + dTMP in the cytosol. Thymidylate Synthase (EC 2.1.1.45), encoded by 1182720.3.3711_20.peg.
- ATP + dTMP -> ADP + dTDP in the cytosol. DTMP Kinase (EC 2.7.4.12, 2.7.4.13, 2.7.4.9), encoded by WP_001257002.1 or A1YQ_RS14875.
- AMP + dTTP <-> ADP + dTDP in the cytosol. adenylate kinase (dTTP), encoded by 1182720.3.1010_17.peg.
- ATP + dTDP <-> ADP + dTTP in the cytosol. Nucleoside-Diphosphate Kinase (ATP:dTDP) (EC 2.7.4.6), encoded by A1YQ_RS07580 or WP_000963837.1.
- Deoxyuridine + phosphate <-> 2-Deoxy-D-ribose 1-phosphate + uracil in the cytosol. Deoxyuridine Phosphorylase (EC 2.4.2.1, 2.4.2.2, 2.4.2.3, 2.4.2.4), encoded by A1YQ_RS21080 or WP_000224879.1.
- Guanosine 3-diphosphate 5-triphosphate + H2O -> H+ + phosphate + Guanosine 3,5-bis(diphosphate) in the cytosol. guanosine-5-triphosphate,3-diphosphate diphosphatase (EC 3.6.1.40), encoded by A1YQ_RS01045 or WP_001545045.1.
- H2O + Guanosine 3,5-bis(diphosphate) -> GDP + Diphosphate in the cytosol. guanosine-3,5-bis(diphosphate) 3-diphosphatase (EC 3.1.7.2), encoded by A1YQ_RS06110 or A1YQ_RS01905.
- H2O + Inosine -> Hypoxanthine + D-ribose in the cytosol. Inosine hydrolase (EC 3.2.2.8), encoded by A1YQ_RS09785 or A1YQ_RS20830.
- ATP + GDP <-> ADP + GTP in the cytosol. Nucleoside-Diphosphate Kinase (ATP:GDP) (EC 2.7.4.6), encoded by A1YQ_RS07580 or WP_000963837.1.
- ATP + dIDP <-> ADP + dITP(4-) in the cytosol. Nucleoside-Diphosphate Kinase (ATP:DIDP) (EC 2.7.4.6), encoded by WP_000963837.1.
- ATP + Nucleoside phosphate <-> ADP + Nucleoside diphosphate in the cytosol. ATP:nucleoside-phosphate phosphotransferase, encoded by A1YQ_RS01915 or A1YQ_RS22775 or WP_001295237.1.
- dAMP(2-) + H2O -> 2-deoxyadenosine + phosphate in the cytosol. 5-Nucleotidase (dAMP) (EC 3.1.3.5, 3.1.3.89), encoded by A1YQ_RS00205 or A1YQ_RS18665.
- 2-deoxyadenosine + H2O + H+ -> Deoxyinosine + Ammonium in the cytosol. Deoxyadenosine Deaminase (EC 3.5.4.4), encoded by A1YQ_RS12785 or WP_001544578.1.
- AMP + H2O -> Adenosine + phosphate in the cytosol. 5-Nucleotidase (AMP) (EC 3.1.3.5), encoded by A1YQ_RS00205 or A1YQ_RS18665.
- Adenosine + ATP -> ADP + AMP + H+ in the cytosol. Adenosine Kinase (EC 2.7.1.20, 2.7.1.74), encoded by WP_001269513.1 or A1YQ_RS20480.
- dGMP + H2O -> Deoxyguanosine + phosphate in the cytosol. 5-Nucleotidase (dGMP) (EC 3.1.3.5, 3.1.3.89), encoded by A1YQ_RS00205 or A1YQ_RS18665.
- 3,5-cyclic GMP(1-) + H2O -> GMP + H+ in the cytosol. 3, 5-Cyclic-Nucleotide Phosphodiesterase (EC 3.1.4.17, 3.1.4.35), encoded by A1YQ_RS04920.
- ATP + GMP <-> ADP + GDP in the cytosol. Guanylate Kinase (GMP:ATP) (EC 2.7.4.8), encoded by (WP_001295237.1 or A1YQ_RS01915 or A1YQ_RS22775) or (A1YQ_RS22775 or A1YQ_RS01915 or WP_001295237.1).
- dATP + GMP <-> dADP + GDP in the cytosol. guanylate kinase (GMPdATP) (EC 2.7.4.8), encoded by WP_001295237.1 or A1YQ_RS22775 or A1YQ_RS01915.
- AMP + dATP <-> ADP + dADP in the cytosol. adenylate kinase (dATP), encoded by 1182720.3.1010_17.peg.
- ATP + dADP <-> ADP + dATP in the cytosol. Nucleoside-Diphosphate Kinase (ATP:dADP) (EC 2.7.4.6), encoded by A1YQ_RS07580 or WP_000963837.1.
- ATP + dAMP(2-) <-> ADP + dADP in the cytosol. ATP:AMP Phosphotransferase Ec:2.7.4.11, encoded by A1YQ_RS18695 or WP_001220233.1.
- GMP + 2 H+ + NADPH -> IMP + NADP+ + Ammonium in the cytosol. GMP Reductase (EC 1.7.1.7), encoded by 1182720.3.645.peg.
- L-aspartate + GTP + IMP -> N6-(1,2-Dicarboxyethyl)-AMP + GDP + 2 H+ + phosphate in the cytosol. Adenylosuccinate Synthase (EC 6.3.4.4), encoded by 1182720.3.217.peg.
- H2O + IMP + NAD+ -> H+ + NADH + Xanthosine 5-phosphate in the cytosol. IMP Dehydrogenase (EC 1.1.1.205), encoded by 1182720.3.3341_19.peg.
- ATP + L-glutamine + H2O + Xanthosine 5-phosphate -> AMP + L-glutamate + GMP + 2 H+ + Diphosphate in the cytosol. GMP Synthase (EC 6.3.5.2), encoded by 1182720.3.3342_17.peg.
- GMP + H2O -> Guanosine + phosphate in the cytosol. 5-Nucleotidase (GMP) (EC 3.1.3.5), encoded by A1YQ_RS18665 or A1YQ_RS00205.
- Guanosine + H2O -> Guanine + D-ribose in the cytosol. Guanosine ribohydrolase (EC 3.2.2.1), encoded by A1YQ_RS09785 or A1YQ_RS20830.
- ATP + Guanosine -> ADP + GMP + H+ in the cytosol. guanosine kinase (EC 2.7.1.73), encoded by A1YQ_RS18680.
- Guanosine + H2O + H+ <-> Ammonium + xanthosine in the cytosol. Guanosine Aminohydrolase (EC 3.5.4.15), encoded by A1YQ_RS10620.
- H2O + xanthosine -> D-ribose + Xanthine in the cytosol. Xanthosine hydrolase (EC 3.2.2.8), encoded by A1YQ_RS20830 or A1YQ_RS09785.
- H2O + Xanthosine 5-phosphate -> phosphate + xanthosine in the cytosol. 5-Nucleotidase (XMP) (EC 3.1.3.5), encoded by A1YQ_RS18665 or A1YQ_RS00205.
- ADP + Reduced thioredoxin -> dADP + H2O + Oxidized thioredoxin in the cytosol. Ribonucleoside-Diphosphate Reductase (ADP) (EC 1.17.4.1), encoded by A1YQ_RS09425 or (A1YQ_RS06640 and A1YQ_RS06635 and A1YQ_RS06645) or A1YQ_RS09430.
- GDP + Reduced thioredoxin -> dGDP + H2O + Oxidized thioredoxin in the cytosol. Ribonucleoside-Diphosphate Reductase (GDP) (EC 1.17.4.1), encoded by A1YQ_RS09425 or (A1YQ_RS06640 and A1YQ_RS06635 and A1YQ_RS06645) or A1YQ_RS09430.
- Reduced thioredoxin + UDP -> dUDP + H2O + Oxidized thioredoxin in the cytosol. Ribonucleoside-Diphosphate Reductase (UDP) (EC 1.17.4.1), encoded by A1YQ_RS09425 or (A1YQ_RS06635 and A1YQ_RS06645 and A1YQ_RS06640) or A1YQ_RS09430.
- ATP + Reduced thioredoxin -> dATP + H2O + Oxidized thioredoxin in the cytosol. ribonucleoside-triphosphate reductase (ATP) (EC 1.17.4.2), encoded by A1YQ_RS22055.
- GTP + Reduced thioredoxin -> dGTP + H2O + Oxidized thioredoxin in the cytosol. ribonucleoside-triphosphate reductase (GTP) (EC 1.17.4.2), encoded by A1YQ_RS22055.
- ATP + H+ + sulfate -> 5-adenylyl sulfate(2-) + Diphosphate in the cytosol. Sulfate Adenylyltransferase (EC 2.7.7.4), encoded by 1182720.3.3633_9.peg or 1182720.3.3634_10.peg.
- 5-adenylyl sulfate(2-) + ATP -> ADP + H+ + Phosphoadenosine phosphosulfate in the cytosol. Adenylyl-Sulfate Kinase (EC 2.7.1.25), encoded by 1182720.3.3632.peg.
- ATP + Thymidine -> ADP + dTMP + H+ in the cytosol. Thymidine Kinase (ATP:Thymidine) (EC 2.7.1.145, 2.7.1.21), encoded by (WP_000068076.1 or A1YQ_RS14275) or WP_001173673.1.
- ATP + UMP <-> ADP + UDP in the cytosol. UMP Kinase (EC 2.7.4.14, 2.7.4.22, 2.7.4.4), encoded by (WP_001220233.1 or A1YQ_RS18695) or (A1YQ_RS01915 or A1YQ_RS22775 or WP_001295237.1).
- Cytidine + ITP(3-) -> CMP + H+ + IDP(3-) in the cytosol. ITPcytidine 5-phosphotransferase (EC 2.7.4.14), encoded by (WP_000125016.1 or A1YQ_RS16000) or (WP_000808352.1 or A1YQ_RS06015).
- ATP + IDP(3-) <-> ADP + ITP(3-) in the cytosol. Nucleoside-Diphosphate Kinase (ATP:IDP) (EC 2.7.4.6), encoded by A1YQ_RS07580 or WP_000963837.1.

Subsystem: Nucleotide interconversion